A KEGG organism pathway
Organism: Bacillus sp. PM8313 (Prokaryotes > Bacteria > Bacilli > Caryophanales)
The steps and any description are KEGG's general ones. This genome's genes are matched to them by orthology.
Only part of this genome's gene assignments is listed here.

[Reactions]
  5'-Phosphoribosyl-N-formylglycinamide => 2-(Formamido)-N1-(5'-phosphoribosyl)acetamidine. ATP + 5'-Phosphoribosyl-N-formylglycinamide + L-Glutamine + H2O <=> ADP + Orthophosphate + 2-(Formamido)-N1-(5'-phosphoribosyl)acetamidine + L-Glutamate (R04463, EC 6.3.5.3). Catalysed by phosphoribosylformylglycinamidine synthase subunit PurL: purL (K9N56_03915).
  2-(Formamido)-N1-(5'-phosphoribosyl)acetamidine => Aminoimidazole ribotide. ATP + 2-(Formamido)-N1-(5'-phosphoribosyl)acetamidine <=> ADP + Orthophosphate + Aminoimidazole ribotide (R04208, EC 6.3.3.1). Catalysed by phosphoribosylformylglycinamidine cyclo-ligase: purM (K9N56_03925).
  Xanthosine 5'-phosphate => GMP. ATP + Xanthosine 5'-phosphate + Ammonia <=> AMP + Diphosphate + GMP (R01230, EC 6.3.5.2). Catalysed by GMP synthase (glutamine-hydrolysing): guaA (K9N56_03855).
  Xanthosine 5'-phosphate => GMP. ATP + Xanthosine 5'-phosphate + L-Glutamine + H2O <=> AMP + Diphosphate + GMP + L-Glutamate (R01231, EC 6.3.5.2). Catalysed by GMP synthase (glutamine-hydrolysing): guaA.
  Hypoxanthine => IMP. IMP + Diphosphate <=> Hypoxanthine + 5-Phospho-alpha-D-ribose 1-diphosphate (R01132, EC 2.4.2.8). Catalysed by hypoxanthine phosphoribosyltransferase: hpt (K9N56_00430).
  Deoxyadenosine => dAMP. ATP + Deoxyadenosine <=> ADP + dAMP (R02089, EC 2.7.1.76). Catalysed by deoxyadenosine/deoxycytidine kinase: dck (K9N56_00120).
  Xanthine => Xanthosine 5'-phosphate. Xanthosine 5'-phosphate + Diphosphate <=> Xanthine + 5-Phospho-alpha-D-ribose 1-diphosphate (R02142, EC 2.4.2.8). Catalysed by hypoxanthine phosphoribosyltransferase: hpt.
  Urea => HCO3- + Ammonia. Urea + 2 H2O <=> HCO3- + 2 Ammonia (R13420, EC 3.5.1.5). Catalysed by urease subunit alpha: ureC (K9N56_20935).
  GMP => IMP. IMP + Ammonia + NADP+ <=> GMP + NADPH + H+ (R01134, EC 1.7.1.7). Catalysed by GMP reductase: guaC (K9N56_06610).
  Guanine => GMP. GMP + Diphosphate <=> Guanine + 5-Phospho-alpha-D-ribose 1-diphosphate (R01229, EC 2.4.2.8). Catalysed by hypoxanthine phosphoribosyltransferase: hpt.
  alpha-D-Ribose 1-phosphate <=> D-Ribose 5-phosphate (R01057, EC 5.4.2.7). Catalysed by phosphopentomutase: deoB (K9N56_14230).
  Adenylyl sulfate => 3'-Phosphoadenylyl sulfate. ATP + Adenylyl sulfate <=> ADP + 3'-Phosphoadenylyl sulfate (R00509, EC 2.7.1.25). Catalysed by adenylylsulfate kinase: cysC (K9N56_08955).

The pathway described above: Purine metabolism - Bacillus sp. PM8313
KEGG pathway bapm00230
Class: Metabolism > Nucleotide metabolism

[Modules complete in this genome]
  De novo purine biosynthesis, PRPP + glutamine => IMP (M00048)
